Pathway: DNA replication - Paenibacillus sp. 32O-W
KEGG pathway pow03030
Organism: Paenibacillus sp. 32O-W (Prokaryotes > Bacteria > Bacilli > Paenibacillus)
Derived from the reference map by orthology, which does not show that the pathway is active here.
Class: Genetic Information Processing > Replication and repair

Genes
IJ21_35730: subunit epsilon of DNA polymerase III [K02342; EC 2.7.7.7]
IJ21_14900: subunit alpha of DNA polymerase III [K02337; EC 2.7.7.7]
IJ21_21900: DNA polymerase III PolC [K03763; EC 2.7.7.7]
IJ21_02030: subunit gamma/tau of DNA polymerase III [K02343; EC 2.7.7.7]
IJ21_03350: ATPase [K02341; EC 2.7.7.7]
IJ21_18610: subunit delta of DNA polymerase III [K02340; EC 2.7.7.7]
IJ21_03530: subunit beta of DNA polymerase III [K02338; EC 2.7.7.7]
IJ21_03980: DNA helicase [K02314; EC 5.6.2.3]
IJ21_17670: replicative DNA helicase [K02314; EC 5.6.2.3]
IJ21_19110: DNA primase [K02316; EC 2.7.7.101]
IJ21_03900: single-stranded DNA-binding protein [K03111]
IJ21_46910: RNase H [K03469; EC 3.1.26.4]
IJ21_21320: ribonuclease HII [K03470; EC 3.1.26.4]
IJ21_37680: DNA polymerase I [K02335; EC 2.7.7.7]
IJ21_07040: NAD-dependent DNA ligase LigA [K01972; EC 6.5.1.2]
